A KEGG organism pathway
Organism: Novosphingobium capsulatum (Prokaryotes > Bacteria > Alphaproteobacteria > Novosphingobium)
Projected from a reference pathway through KEGG orthologs, so not all of it need apply to this organism.
Only part of this genome's gene assignments is listed here.

## Reaction sequence 1 (genes listed for only part of it)
1. Acetyl-[acyl-carrier protein] + Malonyl-[acyl-carrier protein] => Acetoacetyl-[acp]. Acetyl-[acyl-carrier protein] + Malonyl-[acyl-carrier protein] <=> Acetoacetyl-[acp] + CO2 + Acyl-carrier protein (R04355, EC 2.3.1.179). Catalysed by 3-oxoacyl-[acyl-carrier-protein] synthase II: fabF (U0041_15925).
2. Acetoacetyl-[acp] => (3R)-3-Hydroxybutanoyl-[acyl-carrier protein]. Reaction R04533.
3. (3R)-3-Hydroxybutanoyl-[acyl-carrier protein] => But-2-enoyl-[acyl-carrier protein]. (3R)-3-Hydroxybutanoyl-[acyl-carrier protein] <=> But-2-enoyl-[acyl-carrier protein] + H2O (R04428, EC 4.2.1.59). Catalysed by 3-hydroxyacyl-[acyl-carrier-protein] dehydratase: fabZ (U0041_16240).
4. But-2-enoyl-[acyl-carrier protein] => Butyryl-[acp]. Butyryl-[acp] + NAD+ <=> But-2-enoyl-[acyl-carrier protein] + NADH + H+ (R04429, EC 1.3.1.9). Catalysed by enoyl-[acyl-carrier protein] reductase I: fabI (U0041_01590), fabI (U0041_21700). Alternatively: Butyryl-[acp] + NADP+ <=> But-2-enoyl-[acyl-carrier protein] + NADPH + H+ (R04430, EC 1.3.1.10). Catalysed by enoyl-[acyl-carrier protein] reductase I: fabI.
5. Butyryl-[acp] + Malonyl-[acyl-carrier protein] => 3-Oxohexanoyl-[acp]. Butyryl-[acp] + Malonyl-[acyl-carrier protein] <=> 3-Oxohexanoyl-[acp] + CO2 + Acyl-carrier protein (R04952, EC 2.3.1.179). Catalysed by 3-oxoacyl-[acyl-carrier-protein] synthase II: fabF.
6. 3-Oxohexanoyl-[acp] => (3R)-3-Hydroxyhexanoyl-[acyl-carrier protein]. Reaction R04953.
7. (3R)-3-Hydroxyhexanoyl-[acyl-carrier protein] => trans-Hex-2-enoyl-[acp]. (3R)-3-Hydroxyhexanoyl-[acyl-carrier protein] <=> trans-Hex-2-enoyl-[acp] + H2O (R04954, EC 4.2.1.59). Catalysed by 3-hydroxyacyl-[acyl-carrier-protein] dehydratase: fabZ.
8. trans-Hex-2-enoyl-[acp] => Hexanoyl-[acp]. Hexanoyl-[acp] + NAD+ <=> trans-Hex-2-enoyl-[acp] + NADH + H+ (R04955, EC 1.3.1.9). Catalysed by enoyl-[acyl-carrier protein] reductase I: fabI. Alternatively: Hexanoyl-[acp] + NADP+ <=> trans-Hex-2-enoyl-[acp] + NADPH + H+ (R04956, EC 1.3.1.10). Catalysed by enoyl-[acyl-carrier protein] reductase I: fabI.
9. Hexanoyl-[acp] + Malonyl-[acyl-carrier protein] => 3-Oxooctanoyl-[acp]. Hexanoyl-[acp] + Malonyl-[acyl-carrier protein] <=> 3-Oxooctanoyl-[acp] + CO2 + Acyl-carrier protein (R04957, EC 2.3.1.179). Catalysed by 3-oxoacyl-[acyl-carrier-protein] synthase II: fabF.
10. 3-Oxooctanoyl-[acp] => (3R)-3-Hydroxyoctanoyl-[acyl-carrier protein]. Reaction R04536.
11. (3R)-3-Hydroxyoctanoyl-[acyl-carrier protein] => trans-Oct-2-enoyl-[acp]. (3R)-3-Hydroxyoctanoyl-[acyl-carrier protein] <=> trans-Oct-2-enoyl-[acp] + H2O (R04537, EC 4.2.1.59). Catalysed by 3-hydroxyacyl-[acyl-carrier-protein] dehydratase: fabZ.
12. trans-Oct-2-enoyl-[acp] => Octanoyl-[acp]. Octanoyl-[acp] + NAD+ <=> trans-Oct-2-enoyl-[acp] + NADH + H+ (R04958, EC 1.3.1.9). Catalysed by enoyl-[acyl-carrier protein] reductase I: fabI. Alternatively: Octanoyl-[acp] + NADP+ <=> trans-Oct-2-enoyl-[acp] + NADPH + H+ (R04959, EC 1.3.1.10). Catalysed by enoyl-[acyl-carrier protein] reductase I: fabI.
13. Octanoyl-[acp] + Malonyl-[acyl-carrier protein] => 3-Oxodecanoyl-[acp]. Octanoyl-[acp] + Malonyl-[acyl-carrier protein] <=> 3-Oxodecanoyl-[acp] + CO2 + Acyl-carrier protein (R04960, EC 2.3.1.179). Catalysed by 3-oxoacyl-[acyl-carrier-protein] synthase II: fabF.
14. 3-Oxodecanoyl-[acp] => (3R)-3-Hydroxydecanoyl-[acyl-carrier protein]. Reaction R04534.
15. (3R)-3-Hydroxydecanoyl-[acyl-carrier protein] => trans-Dec-2-enoyl-[acp]. (3R)-3-Hydroxydecanoyl-[acyl-carrier protein] <=> trans-Dec-2-enoyl-[acp] + H2O (R04535, EC 4.2.1.59). Catalysed by 3-hydroxyacyl-[acyl-carrier-protein] dehydratase: fabZ.
16. trans-Dec-2-enoyl-[acp] => Decanoyl-[acp]. Decanoyl-[acp] + NAD+ <=> trans-Dec-2-enoyl-[acp] + NADH + H+ (R04961, EC 1.3.1.9). Catalysed by enoyl-[acyl-carrier protein] reductase I: fabI. Alternatively: Decanoyl-[acp] + NADP+ <=> trans-Dec-2-enoyl-[acp] + NADPH + H+ (R04962, EC 1.3.1.10). Catalysed by enoyl-[acyl-carrier protein] reductase I: fabI.
17. Decanoyl-[acp] + Malonyl-[acyl-carrier protein] => 3-Oxododecanoyl-[acp]. Decanoyl-[acp] + Malonyl-[acyl-carrier protein] <=> 3-Oxododecanoyl-[acp] + CO2 + Acyl-carrier protein (R04963, EC 2.3.1.179). Catalysed by 3-oxoacyl-[acyl-carrier-protein] synthase II: fabF.
18. 3-Oxododecanoyl-[acp] => (3R)-3-Hydroxydodecanoyl-[acyl-carrier protein]. Reaction R04964.
19. (3R)-3-Hydroxydodecanoyl-[acyl-carrier protein] => trans-Dodec-2-enoyl-[acp]. (3R)-3-Hydroxydodecanoyl-[acyl-carrier protein] <=> trans-Dodec-2-enoyl-[acp] + H2O (R04965, EC 4.2.1.59). Catalysed by 3-hydroxyacyl-[acyl-carrier-protein] dehydratase: fabZ.
20. trans-Dodec-2-enoyl-[acp] => Dodecanoyl-[acyl-carrier protein]. Dodecanoyl-[acyl-carrier protein] + NAD+ <=> trans-Dodec-2-enoyl-[acp] + NADH + H+ (R04724, EC 1.3.1.9). Catalysed by enoyl-[acyl-carrier protein] reductase I: fabI. Alternatively: Dodecanoyl-[acyl-carrier protein] + NADP+ <=> trans-Dodec-2-enoyl-[acp] + NADPH + H+ (R04725, EC 1.3.1.10). Catalysed by enoyl-[acyl-carrier protein] reductase I: fabI.
21. Dodecanoyl-[acyl-carrier protein] + Malonyl-[acyl-carrier protein] => 3-Oxotetradecanoyl-[acp]. Dodecanoyl-[acyl-carrier protein] + Malonyl-[acyl-carrier protein] <=> 3-Oxotetradecanoyl-[acp] + CO2 + Acyl-carrier protein (R04726, EC 2.3.1.179). Catalysed by 3-oxoacyl-[acyl-carrier-protein] synthase II: fabF.
22. 3-Oxotetradecanoyl-[acp] => (3R)-3-Hydroxytetradecanoyl-[acyl-carrier protein]. Reaction R04566.
23. (3R)-3-Hydroxytetradecanoyl-[acyl-carrier protein] => trans-Tetradec-2-enoyl-[acp]. (3R)-3-Hydroxytetradecanoyl-[acyl-carrier protein] <=> trans-Tetradec-2-enoyl-[acp] + H2O (R04568, EC 4.2.1.59). Catalysed by 3-hydroxyacyl-[acyl-carrier-protein] dehydratase: fabZ.
24. trans-Tetradec-2-enoyl-[acp] => Tetradecanoyl-[acp]. Tetradecanoyl-[acp] + NAD+ <=> trans-Tetradec-2-enoyl-[acp] + NADH + H+ (R04966, EC 1.3.1.9). Catalysed by enoyl-[acyl-carrier protein] reductase I: fabI. Alternatively: Tetradecanoyl-[acp] + NADP+ <=> trans-Tetradec-2-enoyl-[acp] + NADPH + H+ (R04967, EC 1.3.1.10). Catalysed by enoyl-[acyl-carrier protein] reductase I: fabI.
25. Tetradecanoyl-[acp] + Malonyl-[acyl-carrier protein] => 3-Oxohexadecanoyl-[acp]. Tetradecanoyl-[acp] + Malonyl-[acyl-carrier protein] <=> 3-Oxohexadecanoyl-[acp] + CO2 + Acyl-carrier protein (R04968, EC 2.3.1.179). Catalysed by 3-oxoacyl-[acyl-carrier-protein] synthase II: fabF.
26. 3-Oxohexadecanoyl-[acp] => (3R)-3-Hydroxypalmitoyl-[acyl-carrier protein]. Reaction R04543.
27. (3R)-3-Hydroxypalmitoyl-[acyl-carrier protein] => trans-Hexadec-2-enoyl-[acp]. (3R)-3-Hydroxypalmitoyl-[acyl-carrier protein] <=> trans-Hexadec-2-enoyl-[acp] + H2O (R04544, EC 4.2.1.59). Catalysed by 3-hydroxyacyl-[acyl-carrier-protein] dehydratase: fabZ.
28. trans-Hexadec-2-enoyl-[acp] => Hexadecanoyl-[acp]. Hexadecanoyl-[acp] + NAD+ <=> trans-Hexadec-2-enoyl-[acp] + NADH + H+ (R04969, EC 1.3.1.9). Catalysed by enoyl-[acyl-carrier protein] reductase I: fabI. Alternatively: Hexadecanoyl-[acp] + NADP+ <=> trans-Hexadec-2-enoyl-[acp] + NADPH + H+ (R04970, EC 1.3.1.10). Catalysed by enoyl-[acyl-carrier protein] reductase I: fabI.

## Reaction sequence 2 (genes listed for only part of it)
1. Palmitoyl-CoA => trans-Hexadec-2-enoyl-CoA. Reaction R01279.
2. trans-Hexadec-2-enoyl-CoA <=> (S)-3-Hydroxyhexadecanoyl-CoA. Reaction R04738.
3. (S)-3-Hydroxyhexadecanoyl-CoA <=> 3-Oxopalmitoyl-CoA. (S)-3-Hydroxyhexadecanoyl-CoA + NAD+ <=> 3-Oxopalmitoyl-CoA + NADH + H+ (R04737, EC 1.1.1.35). Catalysed by 3-hydroxyacyl-CoA dehydrogenase: U0041_20435.
4. 3-Oxopalmitoyl-CoA <=> Tetradecanoyl-CoA + Acetyl-CoA. Tetradecanoyl-CoA + Acetyl-CoA <=> CoA + 3-Oxopalmitoyl-CoA (R03991, EC 2.3.1.16). Catalysed by acetyl-CoA acyltransferase: U0041_06245.
5. Tetradecanoyl-CoA => trans-Tetradec-2-enoyl-CoA. Reaction R03990.
6. trans-Tetradec-2-enoyl-CoA <=> (S)-3-Hydroxytetradecanoyl-CoA. Reaction R04740.
7. (S)-3-Hydroxytetradecanoyl-CoA <=> 3-Oxotetradecanoyl-CoA. (S)-3-Hydroxytetradecanoyl-CoA + NAD+ <=> 3-Oxotetradecanoyl-CoA + NADH (R04739, EC 1.1.1.35). Catalysed by 3-hydroxyacyl-CoA dehydrogenase: U0041_20435.
8. 3-Oxotetradecanoyl-CoA <=> Lauroyl-CoA + Acetyl-CoA. Lauroyl-CoA + Acetyl-CoA <=> CoA + 3-Oxotetradecanoyl-CoA (R03858, EC 2.3.1.16). Catalysed by acetyl-CoA acyltransferase: U0041_06245.
9. Lauroyl-CoA => 2-trans-Dodecenoyl-CoA. Reaction R03857.
10. 2-trans-Dodecenoyl-CoA <=> (S)-3-Hydroxydodecanoyl-CoA. Reaction R04170.
11. (S)-3-Hydroxydodecanoyl-CoA <=> 3-Oxododecanoyl-CoA. (S)-3-Hydroxydodecanoyl-CoA + NAD+ <=> 3-Oxododecanoyl-CoA + NADH + H+ (R04741, EC 1.1.1.35). Catalysed by 3-hydroxyacyl-CoA dehydrogenase: U0041_20435.
12. 3-Oxododecanoyl-CoA <=> Decanoyl-CoA + Acetyl-CoA. Decanoyl-CoA + Acetyl-CoA <=> CoA + 3-Oxododecanoyl-CoA (R04742, EC 2.3.1.16). Catalysed by acetyl-CoA acyltransferase: U0041_06245.
13. Decanoyl-CoA => trans-Dec-2-enoyl-CoA. Reaction R04754.
14. trans-Dec-2-enoyl-CoA <=> (S)-Hydroxydecanoyl-CoA. Reaction R04744.
15. (S)-Hydroxydecanoyl-CoA <=> 3-Oxodecanoyl-CoA. (S)-Hydroxydecanoyl-CoA + NAD+ <=> 3-Oxodecanoyl-CoA + NADH + H+ (R04743, EC 1.1.1.35). Catalysed by 3-hydroxyacyl-CoA dehydrogenase: U0041_20435.
16. 3-Oxodecanoyl-CoA <=> Octanoyl-CoA + Acetyl-CoA. Octanoyl-CoA + Acetyl-CoA <=> CoA + 3-Oxodecanoyl-CoA (R03778, EC 2.3.1.16). Catalysed by acetyl-CoA acyltransferase: U0041_06245.
17. Octanoyl-CoA => trans-Oct-2-enoyl-CoA. Reaction R03777.
18. trans-Oct-2-enoyl-CoA <=> (S)-3-Hydroxyoctanoyl-CoA. Reaction R04746.
19. (S)-3-Hydroxyoctanoyl-CoA <=> 3-Oxooctanoyl-CoA. (S)-3-Hydroxyoctanoyl-CoA + NAD+ <=> 3-Oxooctanoyl-CoA + NADH + H+ (R04745, EC 1.1.1.35). Catalysed by 3-hydroxyacyl-CoA dehydrogenase: U0041_20435.
20. 3-Oxooctanoyl-CoA <=> Hexanoyl-CoA + Acetyl-CoA. Hexanoyl-CoA + Acetyl-CoA <=> CoA + 3-Oxooctanoyl-CoA (R04747, EC 2.3.1.16). Catalysed by acetyl-CoA acyltransferase: U0041_06245.
21. Hexanoyl-CoA => trans-Hex-2-enoyl-CoA. Reaction R04751.
22. trans-Hex-2-enoyl-CoA <=> (S)-Hydroxyhexanoyl-CoA. Reaction R04749.
23. (S)-Hydroxyhexanoyl-CoA <=> 3-Oxohexanoyl-CoA. (S)-Hydroxyhexanoyl-CoA + NAD+ <=> 3-Oxohexanoyl-CoA + NADH + H+ (R04748, EC 1.1.1.35). Catalysed by 3-hydroxyacyl-CoA dehydrogenase: U0041_20435.
24. 3-Oxohexanoyl-CoA <=> Butanoyl-CoA + Acetyl-CoA. Acetyl-CoA + Butanoyl-CoA <=> CoA + 3-Oxohexanoyl-CoA (R01177, EC 2.3.1.16). Catalysed by acetyl-CoA acyltransferase: U0041_06245.
25. Butanoyl-CoA <=> Crotonoyl-CoA. Reaction R01175.
26. Crotonoyl-CoA <=> (S)-3-Hydroxybutanoyl-CoA. Reaction R03026.
27. (S)-3-Hydroxybutanoyl-CoA <=> Acetoacetyl-CoA. (S)-3-Hydroxybutanoyl-CoA + NAD+ <=> Acetoacetyl-CoA + NADH + H+ (R01975, EC 1.1.1.35). Catalysed by 3-hydroxyacyl-CoA dehydrogenase: U0041_20435.
28. Acetoacetyl-CoA <=> Acetyl-CoA. 2 Acetyl-CoA <=> CoA + Acetoacetyl-CoA (R00238, EC 2.3.1.16). Catalysed by acetyl-CoA acyltransferase: U0041_06245.

## Further reactions
* Acetyl-CoA => Malonyl-CoA. ATP + Acetyl-CoA + HCO3- <=> ADP + Orthophosphate + Malonyl-CoA (R00742, EC 6.4.1.2). Catalysed by acetyl-CoA carboxylase, biotin carboxylase subunit: U0041_06310; acetyl-CoA carboxylase carboxyl transferase subunit beta: accD (U0041_15275).
* Malonyl-CoA => Malonyl-[acyl-carrier protein]. Malonyl-CoA + Acyl-carrier protein <=> CoA + Malonyl-[acyl-carrier protein] (R01626, EC 2.3.1.39). Catalysed by [acyl-carrier-protein] S-malonyltransferase: fabD (U0041_08475).
* Hexadecanoic acid => Palmitoyl-CoA. ATP + Hexadecanoic acid + CoA <=> AMP + Palmitoyl-CoA + Diphosphate (R01280, EC 6.2.1.3). Catalysed by long-chain-fatty-acid---CoA ligase: U0041_02510.
* Hexadecanoyl-[acp] => 3-Oxostearoyl-[acp]. Hexadecanoyl-[acp] + Malonyl-[acyl-carrier protein] <=> 3-Oxostearoyl-[acp] + Acyl-carrier protein + CO2 (R07762, EC 2.3.1.179). Catalysed by 3-oxoacyl-[acyl-carrier-protein] synthase II: fabF.
* (3R)-3-Hydroxyoctadecanoyl-[acyl-carrier protein] => (2E)-Octadecenoyl-[acp]. (3R)-3-Hydroxyoctadecanoyl-[acyl-carrier protein] <=> (2E)-Octadecenoyl-[acp] + H2O (R07764, EC 2.3.1.-, 4.2.1.-). Catalysed by 3-hydroxyacyl-[acyl-carrier-protein] dehydratase: fabZ.
* (2E)-Octadecenoyl-[acp] => Octadecanoyl-[acyl-carrier protein]. (2E)-Octadecenoyl-[acp] + NADH + H+ <=> Octadecanoyl-[acyl-carrier protein] + NAD+ (R07765, EC 1.3.1.9). Catalysed by enoyl-[acyl-carrier protein] reductase I: fabI.

The pathway described above: Fatty acid metabolism - Novosphingobium capsulatum
KEGG pathway ncp01212
Class: Pathway map

## Modules complete in this genome
* beta-Oxidation, acyl-CoA synthesis (M00086)
* Fatty acid biosynthesis, elongation (M00083)
* beta-Oxidation (M00087)
